Cardiolipin Biosynthesis CL(12:0/i-18:0/22:0/i-22:0) (SMP0194613, PW196305)

Organism: Homo sapiens
Category: Metabolite Pathway / Metabolic

Summary:
Cardiolipin (CL) is an important component of the inner mitochondrial membrane where it constitutes about 20% of the total lipid composition. It is essential for the optimal function of numerous enzymes that are involved in mitochondrial energy metabolism (Wikipedia). Cardiolipin biosynthesis occurs mainly in the mitochondria, but there also exists an alternative synthesis route for CDP-diacylglycerol that takes place in the endoplasmic reticulum. This second route may supplement this pathway. All membrane-localized enzymes are coloured dark green in the image. First, dihydroxyacetone phosphate (or glycerone phosphate) from glycolysis is used by the cytosolic enzyme glycerol-3-phosphate dehydrogenase [NAD(+)] to synthesize sn-glycerol 3-phosphate. Second, the mitochondrial outer membrane enzyme glycerol-3-phosphate acyltransferase esterifies an acyl-group to the sn-1 position of sn-glycerol 3-phosphate to form 1-acyl-sn-glycerol 3-phosphate (lysophosphatidic acid or LPA). Third, the enzyme 1-acyl-sn-glycerol-3-phosphate acyltransferase converts LPA into phosphatidic acid (PA or 1,2-diacyl-sn-glycerol 3-phosphate) by esterifying an acyl-group to the sn-2 position of the glycerol backbone. PA is then transferred to the inner mitochondrial membrane to continue cardiolipin synthesis. Fourth, magnesium-dependent phosphatidate cytidylyltransferase catalyzes the conversion of PA into CDP-diacylglycerol. Fifth, CDP-diacylglycerol--glycerol-3-phosphate 3-phosphatidyltransferase synthesizes phosphatidylglycerophosphate (PGP). Sixth, phosphatidylglycerophosphatase and protein-tyrosine phosphatase dephosphorylates PGP to form phosphatidylglycerol (PG). Last, cardiolipin synthase catalyzes the synthesis of cardiolipin by transferring a phosphatidyl group from a second CDP-diacylglycerol to PG. It requires a divalent metal cation cofactor.

Proteins:
Glycerol-3-phosphate dehydrogenase [NAD(+)], cytoplasmic (GPD1, P21695); 1-Acyl-sn-glycerol-3-phosphate acyltransferase epsilon (AGPAT5, Q9NUQ2); Phosphatidate cytidylyltransferase 2 (CDS2, O95674); CDP-diacylglycerol--glycerol-3-phosphate 3-phosphatidyltransferase, mitochondrial (PGS1, Q32NB8); Phosphatidylglycerophosphatase and protein-tyrosine phosphatase 1 (PTPMT1, Q8WUK0); Glycerol-3-phosphate acyltransferase

Genes in the diagram:
GPAM

Metabolites:
Coenzyme A; Cytidine monophosphate; Cytidine triphosphate; Dihydroxyacetone phosphate; Glycerol 3-phosphate; Hydrogen Ion; Isooctadecanoyl-CoA; Lauroyl-CoA; LysoPA(12:0/0:0); NAD; NADH; PG(16:0/16:0); Phosphate; Pyrophosphate; Water

Reactions among these elements:
1. Dihydroxyacetone phosphate + NADH => Glycerol 3-phosphate + NAD; enzyme: Glycerol-3-phosphate dehydrogenase [NAD(+)], cytoplasmic (GPD1)
2. Lauroyl-CoA + Glycerol 3-phosphate => Coenzyme A + LysoPA(12:0/0:0); enzyme: Glycerol-3-phosphate acyltransferase (GPAM), glycerol-3-phosphate acyltransferase

References:
PMID 16678169, PMID 21173190, PMID 22409430, PMID 18238778, PMID 16460752, PMID 24549054, PMID 7772607, PMID 14702039, PMID 17974005